Lactobacillus plantarum strain RI-513 (Tjmoutinho/Lactobacillus): Glyoxylate and dicarboxylate metabolism
Organism: Lactiplantibacillus plantarum
8 reactions and 8 genes.
The model file names no subsystems; reactions are grouped by the subsystem or pathway that their identifiers have in BiGG, VMH, KEGG or MetaCyc, so a group may be only a fragment of its pathway.

1. (R)-Glycerate:NAD+ oxidoreductase, EC 1.1.1.60
   NAD + Glycerate ⇌ NADH + H+ + Tartronate semialdehyde  (cytosol)
   Genes: 1590_._382_._peg_._542 or 1590_._382_._peg_._542

2. (R)-Glycerate:NADP+ oxidoreductase, EC 1.1.1.60
   NADP + Glycerate ⇌ NADPH + H+ + Tartronate semialdehyde  (cytosol)
   Genes: 1590_._382_._peg_._542 or 1590_._382_._peg_._542

3. (R,R)-tartrate hydro-lyase (oxaloacetate-forming), EC 4.2.1.32
   Tartrate → H2O + Oxaloacetate  (cytosol)
   Genes: 1590_._382_._peg_._874 or 1590_._382_._peg_._873

4. Glycolate:NADP+ oxidoreductase, EC 1.1.1.26, 1.1.1.79
   NADP + Glycolate ⇌ NADPH + Glyoxalate + H+  (cytosol)
   Genes: 1590_._382_._peg_._2087 and 1590_._382_._peg_._2087

5. Glycolate:NAD+ oxidoreductase, EC 1.1.1.26, 1.1.1.29, 1.1.99.14
   NAD + Glycolate ⇌ NADH + Glyoxalate + H+  (cytosol)
   Genes: (1590_._382_._peg_._2087 and 1590_._382_._peg_._2087) or 1590_._382_._peg_._2087

6. 4-hydroxy-2-oxoglutarate glyoxylate-lyase (pyruvate-forming), EC 4.1.3.16, 4.1.3.42
   4-Hydroxy-2-oxoglutarate ⇌ Pyruvate + Glyoxalate  (cytosol)
   Genes: (1590_._382_._peg_._2597 and 1590_._382_._peg_._2597) or 1590_._382_._peg_._2597

7. glycine synthase, EC 1.4.4.2, 1.8.1.4, 2.1.2.10
   NAD + Glycine + Tetrahydrofolate ⇌ NADH + CO2 + NH3 + 5-10-Methylenetetrahydrofolate  (cytosol)
   Genes: 1590_._382_._peg_._1522

8. hydroxypyruvate carboxy-lyase (glycolaldehyde-forming), EC 4.1.1.40
   H+ + Hydroxypyruvate ⇌ CO2 + Glycolaldehyde  (cytosol)
   Genes: 1590_._382_._peg_._1112 or 1590_._382_._peg_._2922